One subsystem of Gut microbiome atlas model msp_0419, a genome-scale metabolic model of Bifidobacterium bifidum (metagenomic species pangenome msp_0419): 3 reactions.
The model file names no subsystems; reactions are grouped by the subsystem or pathway that their identifiers have in BiGG, VMH, KEGG or MetaCyc, so a group may be only a fragment of its pathway.

- NADPH + H+ + O-Alkylglycerone phosphate -> NADP + 1-Alkyl-sn-glycero-3-phosphate in the cytosol. rxn06663 (EC 1.1.1.101), no gene assigned.
- Acyl-CoA + 1-Alkyl-sn-glycero-3-phosphate -> CoA + 2-Acyl-1-alkyl-sn-glycero-3-phosphate in the cytosol. Acetyl-CoA:1-alkyl-sn-glycero-3-phosphate 2-O-acetyltransferase (EC 2.3.1.51), no gene assigned.
- H2O + H+ + Plasmenylethanolamine -> Phosphoethanolamine + 1-Alkenyl-2-acylglycerol in the cytosol. Plasmenylethanolamine ethanolamine phosphohydrolase (EC 3.1.4.3), no gene assigned.

Subsystem: Ether lipid metabolism